1680.104 (emmamglass/ProbioticsAndWomensHealth): Alanine, aspartate and glutamate metabolism
Organism: Bifidobacterium adolescentis
14 reactions and 26 genes.
The model file names no subsystems; reactions are grouped by the subsystem or pathway that their identifiers have in BiGG, VMH, KEGG or MetaCyc, so a group may be only a fragment of its pathway.
The model names genes by KEGG entries, such as bad:BAD_0831. These are probably homologs, not this organism's own genes.

reaction | equation | compartment | EC | gene rule | PMID
ALT | 2-Oxoglutarate + L-Alanine <=> Pyruvate + L-Glutamate | cytosol | 2.6.1.2 | bad:BAD_0831 or bad:BAD_0956 | -
2-oxoglutarate-glutamate aminotransferase | L-Aspartate + 2-Oxoglutarate <=> Oxaloacetate + L-Glutamate | cytosol | 2.6.1.1 | dfc:DFI_08260 or bado:BBMN23_0220 or badl:BADO_0253 | -
GOGAT | NADP + 2 L-Glutamate <=> NADPH + 2-Oxoglutarate + L-Glutamine + H+ | cytosol | 1.4.1.13 | bado:BBMN23_0875 or ave:Arcve_0800 or bad:BAD_0748 | -
Glutamate Dehydrogenase 2 | H2O + NADP + L-Glutamate <=> NADPH + NH3 + 2-Oxoglutarate + H+ | cytosol | 1.4.1.3, 1.4.1.4 | bado:BBMN23_0875 or ave:Arcve_0800 or bad:BAD_0748 or badl:BADO_0008 | -
GLUN | H2O + L-Glutamine => NH3 + L-Glutamate | cytosol | 3.5.1.2, 3.5.1.38, 6.3.5.4 | badl:BADO_0548 or meth:MBMB1_0462 or haxi:HAALTHF_04080n or badl:BADO_0549 | -
Glutamate-Ammonia Ligase | ATP + NH3 + L-Glutamate => ADP + Phosphate + L-Glutamine + H+ | cytosol | 6.3.1.2 | bado:BBMN23_1276 or bad:BAD_0943 | -
AS | H2O + ATP + L-Aspartate + L-Glutamine => L-Asparagine + PPi + AMP + L-Glutamate + 2 H+ | cytosol | 6.3.5.4 | bad:BAD_1077 | -
GLUDC | L-Glutamate + H+ => GABA + CO2 | cytosol | 4.1.1.15 | bado:BBMN23_1411 | -
Glucosamine--Fructose-6-Phosphate Aminotransferase (Isomerizing) | L-Glutamine + D-fructose-6-phosphate <=> L-Glutamate + D-Glucosamine phosphate | cytosol | 2.6.1.16 | ruk:A4V00_14325 or bad:BAD_0473 | -
ASNN | H2O + L-Asparagine => NH3 + L-Aspartate | cytosol | 3.5.1.1, 3.5.1.38 | bad:BAD_0059 or oan:Oant_0630 | -
L-Aspartate ammonia-lyase | L-Aspartate <=> NH3 + Fumarate | cytosol | 3.5.1.38, 4.3.1.1 | nev:NTE_00759 | -
2-(Nomega-L-arginino)succinate arginine-lyase (fumarate-forming) | L-Argininosuccinate <=> L-Arginine + Fumarate | cytosol | 4.3.2.1 | bve:AK36_3727 or badl:BADO_0983 | -
ARGSS | Citrulline + ATP + L-Aspartate => L-Argininosuccinate + PPi + AMP + 2 H+ | cytosol | 6.3.4.5 | badl:BADO_0984 | -
Aspartate Racemase | L-Aspartate <=> D-Aspartate | cytosol | 5.1.1.13 | badl:BADO_1138 | -